4 hydroxyphenylacetate catabolism in Papillibacter cinnamivorans DSM 12816
Subsystem of EMBL GEMs Papillibacter cinnamivorans DSM 12816, a genome-scale metabolic model of Papillibacter cinnamivorans DSM 12816. It holds 7 reactions and 1 gene.
The model file names no subsystems; reactions are grouped by the subsystem or pathway that their identifiers have in BiGG, VMH, KEGG or MetaCyc, so a group may be only a fragment of its pathway.

1. 4 hydroxyphenylacetate 3 monooxygenase nadh (HPA3MO), EC 1.14.14.9
   H+ + NADH + O2 + 4-Hydroxyphenylacetate => H2O + NAD+ + 3-4-Dihydroxyphenylacetate  (cytosol)

2. 3 4 dihydroxyphenylacetate 2 3 dioxygenase (DHPDO), EC 1.13.11.15
   O2 + 3-4-Dihydroxyphenylacetate => H+ + 2-Hydroxy-5-carboxymethylmuconate-Semialdehyde  (cytosol)

3. 4 carboxy 2 hydroxymuconate 6 semialdehyde dehydrogenase (CMCMSAD), EC 1.2.1.60
   H2O + NAD+ + 2-Hydroxy-5-carboxymethylmuconate-Semialdehyde => 2 H+ + NADH + 5-Carboxymethyl-2-hydroxymuconate  (cytosol)

4. 5 carboxymethyl 2 hydroxymuconate delta isomerase (CMHMI), EC 5.3.3.10
   5-Carboxymethyl-2-hydroxymuconate => 5-Carboxy-2-oxohept-3-enedioate  (cytosol)

5. 5 carboxy 2 oxohept 3 enedioate decarboxylation (OPTCCL)
   H+ + 5-Carboxy-2-oxohept-3-enedioate => CO2 + 2-Hydroxyhepta-2-4-dienedioate  (cytosol)
   Genes: WP_084233288.1

6. 2hh24dd hydratase (2HH24DDH)
   H2O + 2-Hydroxyhepta-2-4-dienedioate => 4-Hydroxy-2-ketopimelate  (cytosol)

7. 4h2kpi Lyase (4H2KPILY), EC 4.1.2.52
   4-Hydroxy-2-ketopimelate => Pyruvate + Succinic semialdehyde  (cytosol)